One subsystem of 1965625.0 (lanl/friendlyNets), a genome-scale metabolic model of Olsenella sp. An290: 3 reactions.
The model file names no subsystems; reactions are grouped by the subsystem or pathway that their identifiers have in BiGG, VMH, KEGG or MetaCyc, so a group may be only a fragment of its pathway.

1. RXN-8629, EC 1.8.1.4
   DIHYDROLIPOYL-GCVH + NAD => PROTEIN-LIPOYLLYSINE + NADH + H+  (cytosol)

2. glycine:H-protein-lipoyllysine oxidoreductase (decarboxylating, acceptor-amino-methylating), EC 1.4.4.2
   Glycine + H+ + PROTEIN-LIPOYLLYSINE => CO2 + AMINOMETHYLDIHYDROLIPOYL-GCVH  (cytosol)

3. [protein]-8-S-aminomethyldihydrolipoyllysine:tetrahydrofolate aminomethyltransferase (ammonia-forming), EC 2.1.2.10
   AMINOMETHYLDIHYDROLIPOYL-GCVH + Tetrahydrofolate => NH3 + 5-10-Methylenetetrahydrofolate + DIHYDROLIPOYL-GCVH  (cytosol)

Subsystem: glycine biosynthesis II